Tetrahydrobiopterin metabolism in Salmonella enterica subsp enterica serovar Enteritidis str 639016 6
Subsystem of AGORA2 Salmonella enterica subsp enterica serovar Enteritidis str 639016 6, a genome-scale metabolic model of Salmonella enterica subsp enterica serovar Enteritidis str 639016 6, version 2.01. It holds 3 reactions and 2 genes.

1. 6, 7-Dihydropteridine Reductase (DHPR), EC 1.5.1.34
   6,7-dihydrobiopterin + proton + Nicotinamide adenine dinucleotide - reduced => Nicotinamide adenine dinucleotide + 5,6,7,8-tetrahydrobiopterin  (cytosol)
   Genes: SEEE0166_RS45705

2. GTP Cyclohydrolase I (GTPCI), EC 3.5.4.16
   GTP + Water => 7,8-dihydroneopterin 3-triphosphate(4-) + Formate + proton  (cytosol)
   Genes: 887065.3.3228_1.peg

3. NADPH:6, 7-Dihydropteridine Oxidoreductase Ec:1.5.1.34 (r0398)
   6,7-dihydrobiopterin + proton + Nicotinamide adenine dinucleotide phosphate - reduced => Nicotinamide adenine dinucleotide phosphate + 5,6,7,8-tetrahydrobiopterin  (cytosol)
   Genes: SEEE0166_RS45705

Genes: SEEE0166_RS45705, 887065.3.3228_1.peg